1720300.0 (lanl/friendlyNets): Porphyrin and chlorophyll metabolism
Organism: Mediterraneibacter massiliensis
31 reactions and 23 genes.
The model file names no subsystems; reactions are grouped by the subsystem or pathway that their identifiers have in BiGG, VMH, KEGG or MetaCyc, so a group may be only a fragment of its pathway.

reaction | equation | compartment | EC | gene rule | PMID
ATP:cob(I)yrinic acid-a,c-diamide Cobeta-adenosyltransferase | Cob(I)yrinate diamide + ATP + H+ -> Triphosphate + Adenosyl cobyrinate diamide | cytosol | 2.5.1.17 | WP_059069876.1 or WP_059067577.1 | -
adenosylcobyric acid synthase (glutamine-hydrolysing) | 4 H2O + 4 ATP + 4 L-Glutamine + Adenosyl cobyrinate diamide -> 4 ADP + 4 Phosphate + 4 L-Glutamate + 4 H+ + Adenosylcobyric acid | cytosol | 6.3.5.10 | WP_059068768.1 | -
L-Glutamate:tRNA(Glu) ligase (AMP-forming) | tRNA-Glu + ATP + L-Glutamate -> L-Glutamyl-tRNA-Glu + PPi + AMP + H+ | cytosol | 6.1.1.17, 6.1.1.24 | WP_059069163.1 or WP_059069163.1 | -
adenosylcobyric acid:(R)-1-aminopropan-2-yl phosphate ligase | (R)-1-Aminopropan-2-yl phosphate + Adenosylcobyric acid + ATP -> Adenosyl cobinamide phosphate + ADP + Phosphate + H+ | cytosol | 6.3.1.10 | WP_059068766.1 | -
Adenosyl cobinamide phosphate guanyltransferase | GTP + Adenosyl cobinamide phosphate -> Adenosylcobinamide-GDP + PPi + H+ | cytosol | 2.7.7.62 | WP_082667521.1 | -
Adenosylcobalamin 5'-phosphate synthase | alpha-Ribazole + Adenosylcobinamide-GDP <-> Calomide + H+ + GMP | cytosol | 2.7.8.26 | WP_059068763.1 | -
adenosylcobyric acid:(R)-1-aminopropan-2-ol ligase (ADP-forming) | 1-Aminopropan-2-ol + ATP + Adenosylcobyric acid -> ADP + Phosphate + H+ + Adenosyl cobinamide | cytosol | 6.3.1.10 | WP_059068766.1 | -
Adenosyl cobinamide kinase | Adenosyl cobinamide + ATP -> ADP + H+ + Adenosyl cobinamide phosphate | cytosol | 2.7.1.156 | WP_082667521.1 | -
rxn04413 | GTP + Adenosyl cobinamide -> GDP + H+ + Adenosyl cobinamide phosphate | cytosol | 2.7.1.156 | WP_082667521.1 | -
L-threonine-O-3-phosphate carboxy-lyase | L-Threonine phosphate + H+ -> CO2 + (R)-1-Aminopropan-2-yl phosphate | cytosol | 4.1.1.81 | WP_242866625.1 | -
precorrin-8X methylmutase | Cobalt-precorrin 8 + 2 H+ <-> Cobyrinate | cytosol | 5.4.1.2, 5.4.99.60 | WP_059068780.1 | -
cobyrinate:L-glutamine amido-ligase (ADP-forming) | 2 H2O + 2 ATP + 2 L-Glutamine + Cobyrinate -> Cob(II)yrinate diamide + 2 ADP + 2 Phosphate + 2 L-Glutamate + 2 H+ | cytosol | 6.3.5.11 | WP_059068761.1 | -
cob(I)alamin:NAD+ oxidoreductase | NAD + H+ + 2 Cbl <-> 2 Vitamin B12r + NADH | cytosol | 1.16.1.4 | WP_059066694.1 | -
S-Adenosyl-L-methionine:1-precorrin-6Y C5,15-methyltransferase (C-12-decarboxylating) | Precorrin 6B + 2 S-Adenosyl-L-methionine -> Precorrin 8 + CO2 + 2 S-Adenosyl-homocysteine + 2 H+ | cytosol | 2.1.1.132 | WP_059068760.1 or WP_059068760.1 | -
cobalt-precorrin-4 methyltransferase | S-Adenosyl-L-methionine + Cobalt-precorrin 4 <-> S-Adenosyl-homocysteine + Cobalt-precorrin 5 + H+ | cytosol | 2.1.1.133 | WP_082667520.1 | -
S-adenosyl-L-methionine:cobalt-precorrin-5B (C1)-methyltransferase | S-Adenosyl-L-methionine + Cobalt-precorrin 5B <-> Cobalt-precorrin 6 + S-Adenosyl-homocysteine + H+ | cytosol | 2.1.1.195 | WP_059068754.1 | -
precorrin-3B C17-methyltransferase | Cobalt-precorrin 3 + S-Adenosyl-L-methionine <-> S-Adenosyl-homocysteine + Cobalt-precorrin 4 | cytosol | 2.1.1.131 | WP_059068758.1 | -
rxn07588 | Cobalt-precorrin 6B + S-Adenosyl-L-methionine <-> Cobalt-precorrin 7 + S-Adenosyl-homocysteine + H+ | cytosol | 2.1.1.-, 2.1.1.132 | WP_059068760.1 | -
S-adenosyl-L-methionine:cobalt-factor-II C20-methyltransferase | S-Adenosyl-L-methionine + Cobalt-precorrin 2 <-> Cobalt-factor III + S-Adenosyl-homocysteine + H+ | cytosol | 2.1.1.151 | WP_059068756.1 | -
cobalt-precorrin 5A acylhydrolase | H2O + Cobalt-precorrin 5 <-> Cobalt-precorrin 5B + Acetaldehyde | cytosol | 3.7.1.12 | WP_059068744.1 | -
ATP:cobinamide Cobeta-adenosyltransferase | Cobinamide + ATP + H+ -> Triphosphate + Adenosyl cobinamide | cytosol | 2.5.1.17 | WP_059069876.1 or WP_059067577.1 | -
ATP:cob(I)alamin Co-beta-adenosyltransferase | ATP + Cbl -> Calomide + Triphosphate | cytosol | 2.5.1.17 | WP_059069876.1 or WP_059067577.1 | -
Nicotinate-nucleotide:dimethylbenzimidazole phospho-D-ribosyltransferase | Dimethylbenzimidazole + Nicotinate ribonucleotide <-> H+ + Niacin + alpha-Ribazole 5'-phosphate | cytosol | 2.4.2.21 | WP_205408542.1 | -
alpha-ribazole 5-phosphate phosphatase | alpha-Ribazole 5'-phosphate + H2O -> alpha-Ribazole + Phosphate | cytosol | 3.1.3.73 | WP_059068765.1 | -
precorrin-6Y:NADP+ oxidoreductase | NADP + Precorrin 6B <-> Precorrin 6A + NADPH + H+ | cytosol | 1.3.1.54 | WP_059068746.1 | -
5-aminolevulinate hydro-lyase (adding 5-aminolevulinate and cyclizing; porphobilinogen-forming) | 2 5-Aminolevulinate -> 2 H2O + H+ + Porphobilinogen | cytosol | 4.2.1.24 | - | -
porphobilinogen:(4-[2-carboxyethyl]-3-[carboxymethyl]pyrrol-2-yl)methyltransferase (hydrolysing) | 4 Porphobilinogen + H2O -> Hydroxymethylbilane + 4 NH3 | cytosol | 2.5.1.61, 4.3.1.8 | WP_059068769.1 | -
Hydroxymethylbilane hydro-lyase(cyclizing) | Hydroxymethylbilane <-> UroporphyrinogenIII + H2O | cytosol | 4.2.1.75 | WP_059068771.1 | -
S-Adenosyl-L-methionine:uroporphyrin-III C-methyltransferase | NAD + Precorrin 2 -> NADH + 2 H+ + Sirohydrochlorin | cytosol | 1.3.1.76 | - | -
sirohydrochlorin cobalt-lyase | Co2+ + Sirohydrochlorin <-> Cobalt-precorrin 2 + 2 H+ | cytosol | 4.99.1.3 | WP_059068752.1 | -
S-Adenosyl-L-methionine:uroporphyrin-III C-methyltransferase | Sirohydrochlorin + Fe2+ -> 2 H+ + Siroheme | cytosol | 4.99.1.4 | - | -

Genes: WP_082667520.1, WP_059068766.1, WP_059068769.1, WP_059068771.1, WP_059069876.1, WP_059067577.1, WP_059069163.1, WP_242866625.1, WP_082667521.1, WP_059068768.1, WP_059068780.1, WP_059066694.1, WP_059068744.1, WP_059068760.1, WP_059068752.1, WP_059068754.1, WP_059068765.1, WP_059068763.1, WP_059068761.1, WP_205408542.1, WP_059068758.1, WP_059068746.1, WP_059068756.1